Pathway: Biosynthesis of secondary metabolites - Caloramator sp. E03 (part 2 of 2)
KEGG pathway cale01110
Organism: Caloramator sp. E03 (Prokaryotes > Bacteria > Clostridia > Caloramator)
Projected from a reference pathway through KEGG orthologs, so not all of it need apply to this organism.

[Further reactions]
Acetyl-CoA <=> Malonyl-CoA. ATP + Acetyl-CoA + HCO3- <=> ADP + Orthophosphate + Malonyl-CoA (R00742, EC 6.4.1.2). Catalysed by acetyl-CoA carboxylase, biotin carboxylase subunit: FDN13_08875; acetyl-CoA carboxylase carboxyl transferase subunit alpha: FDN13_08885; acetyl-CoA carboxylase carboxyl transferase subunit beta: FDN13_08880; acetyl-CoA carboxylase biotin carboxyl carrier protein: accB (FDN13_08870).
Propanoyl-CoA + Acetyl-CoA <=> 2-Methylacetoacetyl-CoA. Propanoyl-CoA + Acetyl-CoA <=> CoA + 2-Methylacetoacetyl-CoA (R00927, EC 2.3.1.16). Catalysed by acetyl-CoA acyltransferase: FDN13_09335.
cis-beta-D-Glucosyl-2-hydroxycinnamate <=> cis-2-Hydroxycinnamate. cis-beta-D-Glucosyl-2-hydroxycinnamate + H2O <=> cis-2-Hydroxycinnamate + D-Glucose (R04998, EC 3.2.1.21). Catalysed by beta-glucosidase: FDN13_11615.
Malonyl-CoA <=> Dodecanoyl-[acyl-carrier protein]. Malonyl-CoA + Acetyl-CoA <=> Dodecanoyl-[acyl-carrier protein] (R11671). Catalysed by 3-oxoacyl-[acyl-carrier protein] reductase: fabG (FDN13_00205).
L-Aspartate <=> Oxaloacetate. L-Aspartate + 2-Oxoglutarate <=> Oxaloacetate + L-Glutamate (R00355, EC 2.6.1.1). Catalysed by aspartate aminotransferase: FDN13_00545, FDN13_00630.
Oxaloacetate <=> Phosphoenolpyruvate. ATP + Oxaloacetate <=> ADP + Phosphoenolpyruvate + CO2 (R00341, EC 4.1.1.49). Catalysed by phosphoenolpyruvate carboxykinase (ATP): pckA (FDN13_01770).
Phosphoenolpyruvate + Glycerone <=> Pyruvate + Glycerone phosphate (R01012, EC 2.7.1.121). Catalysed by phosphoenolpyruvate---glycerone phosphotransferase subunit DhaK: dhaK (FDN13_06225), dhaK (FDN13_13750).
Pyruvate <=> Phosphoenolpyruvate. ATP + Pyruvate <=> ADP + Phosphoenolpyruvate (R00200, EC 2.7.1.40). Catalysed by pyruvate kinase: pyk (FDN13_12625).
Pyruvate <=> Acetyl-CoA. Pyruvate + CoA + NAD+ <=> Acetyl-CoA + CO2 + NADH + H+ (R00209, EC 1.2.1.104). Catalysed by dihydrolipoyl dehydrogenase: lpdA.
Pyruvate <=> Acetyl-CoA. 2 Reduced ferredoxin + Acetyl-CoA + CO2 + 2 H+ <=> 2 Oxidized ferredoxin + Pyruvate + CoA (R01196, EC 1.2.7.1, 1.2.7.11). Catalysed by pyruvate ferredoxin oxidoreductase alpha subunit: porA (FDN13_03550); pyruvate ferredoxin oxidoreductase beta subunit: FDN13_03545; pyruvate ferredoxin oxidoreductase delta subunit: FDN13_03555; pyruvate ferredoxin oxidoreductase gamma subunit: FDN13_03560; 2-oxoglutarate/2-oxoacid ferredoxin oxidoreductase subunit alpha: vorB (FDN13_11440); 2-oxoglutarate/2-oxoacid ferredoxin oxidoreductase subunit beta: FDN13_11445; pyruvate-ferredoxin/flavodoxin oxidoreductase: nifJ (FDN13_11345).
4-Coumarate <=> 4-Hydroxystyrene. 4-Coumarate <=> 4-Hydroxystyrene + CO2 (R02952, EC 4.1.1.102). Catalysed by flavin prenyltransferase: FDN13_05375, FDN13_12220.
Dopamine <=> 3,4-Dihydroxyphenylacetaldehyde. Dopamine + H2O + Oxygen <=> 3,4-Dihydroxyphenylacetaldehyde + Ammonia + Hydrogen peroxide (R04300, EC 1.4.3.4). Catalysed by monoamine oxidase: FDN13_05895.
(S)-4-Hydroxymandelate <=> 4-Hydroxyphenylglyoxylate. (S)-4-Hydroxymandelate + Oxygen <=> 4-Hydroxyphenylglyoxylate + Hydrogen peroxide (R06633, EC 1.1.3.46). Catalysed by 4-hydroxymandelate oxidase: FDN13_03910.
L-Tyrosine <=> 3-(4-Hydroxyphenyl)pyruvate. L-Tyrosine + 2-Oxoglutarate <=> 3-(4-Hydroxyphenyl)pyruvate + L-Glutamate (R00734, EC 2.6.1.1, 2.6.1.9). Catalysed by aspartate aminotransferase: FDN13_00545, FDN13_00630; histidinol-phosphate aminotransferase: FDN13_12580, hisC.
Dimethylallyl diphosphate <=> tRNA containing 6-isopentenyladenosine. Dimethylallyl diphosphate + tRNA adenine <=> Diphosphate + tRNA containing 6-isopentenyladenosine (R01122, EC 2.5.1.75). Catalysed by tRNA dimethylallyltransferase: miaA (FDN13_00595).
2-Oxoglutarate <=> Succinyl-CoA. 2 Reduced ferredoxin + Succinyl-CoA + CO2 + 2 H+ <=> 2 Oxidized ferredoxin + 2-Oxoglutarate + CoA (R01197, EC 1.2.7.11, 1.2.7.3). Catalysed by 2-oxoglutarate/2-oxoacid ferredoxin oxidoreductase subunit alpha: vorB; 2-oxoglutarate/2-oxoacid ferredoxin oxidoreductase subunit beta: FDN13_11445; 2-oxoglutarate ferredoxin oxidoreductase subunit delta: FDN13_11435; 2-oxoglutarate ferredoxin oxidoreductase subunit gamma: FDN13_11450.
2-Oxoglutarate <=> Succinyl-CoA. 2-Oxoglutarate + CoA + NAD+ <=> Succinyl-CoA + CO2 + NADH + H+ (R08549, EC 1.2.1.105). Catalysed by dihydrolipoyl dehydrogenase: lpdA.
L-Glutamate <=> 2-Oxoglutarate. 2 L-Glutamate + NADP+ <=> L-Glutamine + 2-Oxoglutarate + NADPH + H+ (R00114, EC 1.4.1.13). Catalysed by glutamate synthase (NADPH) small chain: gltA (FDN13_08680), FDN13_13205.
L-Glutamate <=> L-Glutamyl 5-phosphate. ATP + L-Glutamate <=> ADP + L-Glutamyl 5-phosphate (R00239, EC 2.7.2.11). Catalysed by glutamate 5-kinase: proB (FDN13_12470).
L-Glutamate <=> N-Acetyl-L-glutamate. Acetyl-CoA + L-Glutamate <=> CoA + N-Acetyl-L-glutamate (R00259, EC 2.3.1.1). Catalysed by glutamate N-acetyltransferase / amino-acid N-acetyltransferase: argJ (FDN13_12410).
N-Acetyl-L-glutamate <=> N-Acetyl-L-glutamate 5-phosphate. ATP + N-Acetyl-L-glutamate <=> ADP + N-Acetyl-L-glutamate 5-phosphate (R02649, EC 2.7.2.8). Catalysed by acetylglutamate kinase: argB (FDN13_12400).
3-Phospho-D-glycerate <=> 3-Phospho-D-glyceroyl phosphate. ATP + 3-Phospho-D-glycerate <=> ADP + 3-Phospho-D-glyceroyl phosphate (R01512, EC 2.7.2.3). Catalysed by phosphoglycerate kinase: FDN13_09900, FDN13_13620.
3-Phospho-D-glycerate <=> 3-Phosphonooxypyruvate. 3-Phospho-D-glycerate + NAD+ <=> 3-Phosphonooxypyruvate + NADH + H+ (R01513, EC 1.1.1.95). Catalysed by D-3-phosphoglycerate dehydrogenase / 2-oxoglutarate reductase: FDN13_10475, FDN13_12900.
L-Serine <=> Pyruvate. L-Serine <=> Pyruvate + Ammonia (R00220, EC 4.3.1.17). Catalysed by L-serine dehydratase: sdaAB (FDN13_12505), sdaAA (FDN13_12510).
L-Serine <=> O-Phospho-L-serine. O-Phospho-L-serine + H2O <=> L-Serine + Orthophosphate (R00582, EC 3.1.3.3). Catalysed by phosphoserine phosphatase: FDN13_02295.
L-Cystathionine <=> L-Homocysteine. L-Cystathionine + H2O <=> L-Homocysteine + Ammonia + Pyruvate (R01286, EC 4.4.1.13). Catalysed by cysteine-S-conjugate beta-lyase: FDN13_03585, FDN13_03765, FDN13_10760.
L-Homocysteine <=> L-Methionine. 5-Methyltetrahydrofolate + L-Homocysteine <=> Tetrahydrofolate + L-Methionine (R00946, EC 2.1.1.13). Catalysed by 5-methyltetrahydrofolate--homocysteine methyltransferase: FDN13_01255.
2-(2'-Methylthio)ethylmalic acid <=> 3-(2'-Methylthio)ethylmalic acid (R08620, EC 4.2.1.170). Catalysed by 3-isopropylmalate/(R)-2-methylmalate dehydratase large subunit: leuC.
2-Oxo-5-methylthiopentanoic acid <=> Homomethionine. 2-Oxo-5-methylthiopentanoic acid + L-Amino acid <=> Homomethionine + 2-Oxo acid (R08622, EC 2.6.1.-). Catalysed by branched-chain amino acid aminotransferase: FDN13_07490, FDN13_13055.
D-Glycerate <=> 2-Phospho-D-glycerate. D-Glycerate + ATP <=> 2-Phospho-D-glycerate + ADP (R08572, EC 2.7.1.165). Catalysed by glycerate 2-kinase: FDN13_12760.
2-Phospho-D-glycerate <=> Phosphoenolpyruvate. 2-Phospho-D-glycerate <=> Phosphoenolpyruvate + H2O (R00658, EC 4.2.1.11). Catalysed by enolase 1/2/3: eno (FDN13_13635).
2-Phospho-D-glycerate <=> 3-Phospho-D-glycerate (R01518, EC 5.4.2.12). Catalysed by 2,3-bisphosphoglycerate-independent phosphoglycerate mutase: FDN13_13630.
Ammonia <=> Carbamoyl phosphate. ATP + Ammonia + HCO3- <=> ADP + Carbamoyl phosphate + H2O (R00150, EC 2.7.2.2). Catalysed by carbamate kinase: arcC (FDN13_11035).
Ammonia <=> L-Glutamine. L-Glutamine + H2O <=> L-Glutamate + Ammonia (R00256, EC 6.3.5.5). Catalysed by carbamoyl-phosphate synthase large subunit: carB; carbamoyl-phosphate synthase small subunit: carA.
L-Proline <=> (S)-1-Pyrroline-5-carboxylate. L-Proline + NAD+ <=> (S)-1-Pyrroline-5-carboxylate + NADH + H+ (R01248, EC 1.5.1.2). Catalysed by pyrroline-5-carboxylate reductase: proC (FDN13_00555).
L-Proline <=> (S)-1-Pyrroline-5-carboxylate. L-Proline + NADP+ <=> (S)-1-Pyrroline-5-carboxylate + NADPH + H+ (R01251, EC 1.5.1.2). Catalysed by pyrroline-5-carboxylate reductase: proC.
ATP + Glycerol <=> ADP + sn-Glycerol 3-phosphate (R00847, EC 2.7.1.30). Catalysed by glycerol kinase: glpK (FDN13_06245), glpK (FDN13_08175).
CDP-diacylglycerol <=> Phosphatidylserine. CDP-diacylglycerol + L-Serine <=> CMP + Phosphatidylserine (R01800, EC 2.7.8.8). Catalysed by CDP-diacylglycerol---serine O-phosphatidyltransferase: pssA (FDN13_13420).
Phosphatidylserine <=> Phosphatidylethanolamine. Phosphatidylserine <=> Phosphatidylethanolamine + CO2 (R02055, EC 4.1.1.65). Catalysed by phosphatidylserine decarboxylase: FDN13_13425.
Phosphatidate <=> CDP-diacylglycerol. CTP + Phosphatidate <=> Diphosphate + CDP-diacylglycerol (R01799, EC 2.7.7.41). Catalysed by phosphatidate cytidylyltransferase: FDN13_00365.
Phosphatidate <=> 1-Acyl-sn-glycerol 3-phosphate. Phosphatidate + CoA <=> 1-Acyl-sn-glycerol 3-phosphate + Acyl-CoA (R02241, EC 2.3.1.51). Catalysed by 1-acyl-sn-glycerol-3-phosphate acyltransferase: FDN13_02280, FDN13_13485.
Phosphatidylcholine <=> 1,2-Diacyl-sn-glycerol. Phosphatidylcholine + H2O <=> 1,2-Diacyl-sn-glycerol + Choline phosphate (R01312, EC 3.1.4.3). Catalysed by phospholipase C: FDN13_04415.
1,2-Diacyl-sn-glycerol <=> Phosphatidate. ATP + 1,2-Diacyl-sn-glycerol <=> ADP + Phosphatidate (R02240, EC 2.7.1.107). Catalysed by diacylglycerol kinase (ATP): FDN13_01085; diacylglycerol kinase (ATP): FDN13_13440.
Phosphatidylethanolamine <=> 1,2-Diacyl-sn-glycerol. Phosphatidylethanolamine + H2O <=> 1,2-Diacyl-sn-glycerol + Ethanolamine phosphate (R02052, EC 3.1.4.3). Catalysed by phospholipase C: FDN13_04415.
L-Glutamate 5-semialdehyde <=> L-Glutamyl 5-phosphate. L-Glutamate 5-semialdehyde + Orthophosphate + NADP+ <=> L-Glutamyl 5-phosphate + NADPH + H+ (R03313, EC 1.2.1.41). Catalysed by glutamate-5-semialdehyde dehydrogenase: FDN13_12465.
N-Acetyl-L-glutamate 5-semialdehyde <=> N-Acetyl-L-glutamate 5-phosphate. N-Acetyl-L-glutamate 5-semialdehyde + Orthophosphate + NADP+ <=> N-Acetyl-L-glutamate 5-phosphate + NADPH + H+ (R03443, EC 1.2.1.38). Catalysed by N-acetyl-gamma-glutamyl-phosphate reductase: FDN13_12405.
S-Adenosylmethioninamine + Putrescine <=> Spermidine. S-Adenosylmethioninamine + Putrescine <=> 5'-Methylthioadenosine + Spermidine (R01920, EC 2.5.1.16). Catalysed by spermidine synthase: speE (FDN13_11180).
sn-Glycerol 3-phosphate <=> Glycerone phosphate. sn-Glycerol 3-phosphate + NAD+ <=> Glycerone phosphate + NADH + H+ (R00842, EC 1.1.1.94). Catalysed by glycerol-3-phosphate dehydrogenase (NAD(P)+): FDN13_02000.
sn-Glycerol 3-phosphate <=> Glycerone phosphate. sn-Glycerol 3-phosphate + NADP+ <=> Glycerone phosphate + NADPH + H+ (R00844, EC 1.1.1.94). Catalysed by glycerol-3-phosphate dehydrogenase (NAD(P)+): FDN13_02000.
sn-Glycerol 3-phosphate <=> Glycerone phosphate. sn-Glycerol 3-phosphate + FAD <=> Glycerone phosphate + FADH2 (R00848, EC 1.1.5.3). Catalysed by glycerol-3-phosphate dehydrogenase: FDN13_06240, FDN13_08180.
D-Ribulose 5-phosphate <=> D-Xylulose 5-phosphate (R01529, EC 5.1.3.1). Catalysed by ribulose-phosphate 3-epimerase: FDN13_00105, FDN13_10330, FDN13_10340.
D-Fructose 6-phosphate <=> D-Fructose 1,6-bisphosphate. ATP + D-Fructose 6-phosphate <=> ADP + D-Fructose 1,6-bisphosphate (R00756, EC 2.7.1.11). Catalysed by 6-phosphofructokinase 1: pfkA (FDN13_12620); ATP-dependent phosphofructokinase / diphosphate-dependent phosphofructokinase: FDN13_09785.
D-Fructose 1,6-bisphosphate <=> Glycerone phosphate + D-Glyceraldehyde 3-phosphate (R01068, EC 4.1.2.13). Catalysed by fructose-bisphosphate aldolase, class II: fba (FDN13_13380).
D-Glyceraldehyde 3-phosphate <=> Glycerone phosphate (R01015, EC 5.3.1.1). Catalysed by triosephosphate isomerase (TIM): FDN13_10255, FDN13_13625.
D-Glyceraldehyde 3-phosphate <=> 3-Phospho-D-glyceroyl phosphate. D-Glyceraldehyde 3-phosphate + Orthophosphate + NAD+ <=> 3-Phospho-D-glyceroyl phosphate + NADH + H+ (R01061, EC 1.2.1.12, 1.2.1.59). Catalysed by glyceraldehyde 3-phosphate dehydrogenase (phosphorylating): gap (FDN13_13615); glyceraldehyde-3-phosphate dehydrogenase (NAD(P)+) (phosphorylating): FDN13_09895.
D-Glyceraldehyde 3-phosphate <=> 3-Phospho-D-glyceroyl phosphate. D-Glyceraldehyde 3-phosphate + Orthophosphate + NADP+ <=> 3-Phospho-D-glyceroyl phosphate + NADPH + H+ (R01063, EC 1.2.1.59). Catalysed by glyceraldehyde-3-phosphate dehydrogenase (NAD(P)+) (phosphorylating): FDN13_09895.
D-Glyceraldehyde 3-phosphate + D-Fructose 6-phosphate <=> D-Erythrose 4-phosphate + D-Xylulose 5-phosphate. D-Fructose 6-phosphate + D-Glyceraldehyde 3-phosphate <=> D-Erythrose 4-phosphate + D-Xylulose 5-phosphate (R01067, EC 2.2.1.1). Catalysed by transketolase: FDN13_09905, FDN13_09910, FDN13_10320, FDN13_10325, FDN13_12425, FDN13_12430.
D-Glyceraldehyde 3-phosphate + Sedoheptulose 7-phosphate <=> D-Xylulose 5-phosphate + D-Ribose 5-phosphate. Sedoheptulose 7-phosphate + D-Glyceraldehyde 3-phosphate <=> D-Ribose 5-phosphate + D-Xylulose 5-phosphate (R01641, EC 2.2.1.1). Catalysed by transketolase: FDN13_09905, FDN13_09910, FDN13_10320, FDN13_10325, FDN13_12425, FDN13_12430.
D-Ribose 5-phosphate <=> 5-Phospho-alpha-D-ribose 1-diphosphate. ATP + D-Ribose 5-phosphate <=> AMP + 5-Phospho-alpha-D-ribose 1-diphosphate (R01049, EC 2.7.6.1). Catalysed by ribose-phosphate pyrophosphokinase: FDN13_08525.
D-Ribose 5-phosphate <=> D-Ribulose 5-phosphate (R01056, EC 5.3.1.6). Catalysed by ribose 5-phosphate isomerase B: rpiB (FDN13_10335).
D-Fructose 6-phosphate <=> D-Fructose 1,6-bisphosphate. D-Fructose 1,6-bisphosphate + H2O <=> D-Fructose 6-phosphate + Orthophosphate (R00762, EC 3.1.3.11). Catalysed by fructose-1,6-bisphosphatase II: glpX (FDN13_01740), glpX (FDN13_06595).
D-Fructose 6-phosphate <=> D-Fructose 1,6-bisphosphate. Diphosphate + D-Fructose 6-phosphate <=> Orthophosphate + D-Fructose 1,6-bisphosphate (R00764, EC 2.7.1.90). Catalysed by ATP-dependent phosphofructokinase / diphosphate-dependent phosphofructokinase: FDN13_09785.
L-2-Aminoadipate <=> 2-Oxoadipate. L-2-Aminoadipate + 2-Oxoglutarate <=> 2-Oxoadipate + L-Glutamate (R01939, EC 2.6.1.39). Catalysed by 2-aminoadipate transaminase: FDN13_00625.
2-Oxoadipate <=> Glutaryl-CoA. 2-Oxoadipate + CoA + NAD+ <=> Glutaryl-CoA + CO2 + NADH + H+ (R01933, EC 1.2.1.-). Catalysed by dihydrolipoyl dehydrogenase: lpdA.
Indole <=> L-Tryptophan. L-Serine + Indole <=> L-Tryptophan + H2O (R00674, EC 4.2.1.20). Catalysed by tryptophan synthase alpha chain: FDN13_03340; tryptophan synthase beta chain: trpB.
S-Adenosyl-L-methionine <=> S-Adenosylmethioninamine. S-Adenosyl-L-methionine + H+ <=> S-Adenosylmethioninamine + CO2 (R00178, EC 4.1.1.50). Catalysed by S-adenosylmethionine decarboxylase: FDN13_02265.
L-Arginine <=> L-Citrulline. L-Arginine + H2O <=> L-Citrulline + Ammonia (R00552, EC 3.5.3.6). Catalysed by arginine deiminase: arcA (FDN13_11025).
L-Arginine <=> Agmatine. L-Arginine <=> Agmatine + CO2 (R00566, EC 4.1.1.19). Catalysed by arginine decarboxylase: FDN13_06975, FDN13_11980.
Prephenate <=> 3-(4-Hydroxyphenyl)pyruvate. Prephenate + NAD+ <=> 3-(4-Hydroxyphenyl)pyruvate + CO2 + NADH + H+ (R01728, EC 1.3.1.12). Catalysed by prephenate dehydrogenase: FDN13_13890.
Isocitrate <=> 2-Oxoglutarate. Isocitrate + NAD+ <=> 2-Oxoglutarate + CO2 + NADH + H+ (R00709, EC 1.1.1.41). Catalysed by isocitrate dehydrogenase (NAD+): FDN13_13040.
(S)-Malate <=> Fumarate. (S)-Malate <=> Fumarate + H2O (R01082, EC 4.2.1.2). Catalysed by fumarate hydratase subunit alpha: FDN13_04635; fumarate hydratase subunit beta: FDN13_04630.
D-Glucose 1-phosphate <=> alpha-D-Glucose 6-phosphate (R00959, EC 5.4.2.2). Catalysed by phosphoglucomutase: FDN13_03810.
alpha-D-Glucose 6-phosphate <=> beta-D-Glucose 6-phosphate (R02739, EC 5.3.1.9). Catalysed by glucose-6-phosphate isomerase: FDN13_13255; glucose-6-phosphate isomerase, archaeal: FDN13_10095.
alpha-D-Glucose 6-phosphate <=> beta-D-Fructose 6-phosphate (R02740, EC 5.3.1.9). Catalysed by glucose-6-phosphate isomerase: FDN13_13255; glucose-6-phosphate isomerase, archaeal: FDN13_10095.
alpha-D-Glucose 6-phosphate <=> D-Fructose 6-phosphate (R13199, EC 5.3.1.9). Catalysed by glucose-6-phosphate isomerase: FDN13_13255; glucose-6-phosphate isomerase, archaeal: FDN13_10095.
D-Glucose 1-phosphate <=> D-Glucose 6-phosphate (R08639, EC 5.4.2.2). Catalysed by phosphoglucomutase: FDN13_03810.
D-Glucose 6-phosphate <=> D-Glucose. ATP + D-Glucose <=> ADP + D-Glucose 6-phosphate (R00299, EC 2.7.1.1, 2.7.1.2). Catalysed by hexokinase: FDN13_08350; glucokinase: FDN13_10590.
D-Glucose 6-phosphate <=> D-Fructose 6-phosphate (R00771, EC 5.3.1.9). Catalysed by glucose-6-phosphate isomerase: FDN13_13255; glucose-6-phosphate isomerase, archaeal: FDN13_10095.
myo-Inositol <=> 2,4,6/3,5-Pentahydroxycyclohexanone. myo-Inositol + NAD+ <=> 2,4,6/3,5-Pentahydroxycyclohexanone + NADH + H+ (R01183, EC 1.1.1.18). Catalysed by myo-inositol 2-dehydrogenase / D-chiro-inositol 1-dehydrogenase: iolG (FDN13_09930).
Starch <=> D-Glucose 1-phosphate. Starch + Orthophosphate <=> Amylose + D-Glucose 1-phosphate (R02111, EC 2.4.1.1). Catalysed by glycogen phosphorylase: glgP (FDN13_04465).
Starch <=> Maltose + Dextrin. Starch <=> Dextrin + Maltose (R02112, EC 3.2.1.133). Catalysed by cyclomaltodextrinase / maltogenic alpha-amylase / neopullulanase: FDN13_06325.
Maltodextrin <=> Maltose. Maltodextrin + H2O <=> Maltose (R11262, EC 3.2.1.133). Catalysed by cyclomaltodextrinase / maltogenic alpha-amylase / neopullulanase: FDN13_06325.
alpha,alpha-Trehalose <=> D-Glucose. alpha,alpha-Trehalose + Orthophosphate <=> D-Glucose + beta-D-Glucose 1-phosphate (R02727, EC 2.4.1.64). Catalysed by alpha,alpha-trehalose phosphorylase: FDN13_07345.
L-Homoserine <=> O-Succinyl-L-homoserine. Succinyl-CoA + L-Homoserine <=> CoA + O-Succinyl-L-homoserine (R01777, EC 2.3.1.46). Catalysed by homoserine O-succinyltransferase/O-acetyltransferase: metA (FDN13_01260).
Penicillin <=> Penicilloic acid. Penicillin + H2O <=> Penicilloic acid (R06363, EC 3.5.2.6). Catalysed by beta-lactamase class A: FDN13_09775.
Aminofructose 6-phosphate <=> Iminoerythrose 4-phosphate. Aminofructose 6-phosphate + D-Ribose 5-phosphate <=> Iminoerythrose 4-phosphate + Sedoheptulose 7-phosphate (R06590, EC 2.2.1.1). Catalysed by transketolase: FDN13_09905, FDN13_09910, FDN13_10320, FDN13_10325, FDN13_12425, FDN13_12430.
AMP <=> ADP. ATP + AMP <=> 2 ADP (R00127, EC 2.7.4.3). Catalysed by adenylate kinase: FDN13_09185.
IMP <=> 1-(5'-Phosphoribosyl)-5-formamido-4-imidazolecarboxamide. IMP + H2O <=> 1-(5'-Phosphoribosyl)-5-formamido-4-imidazolecarboxamide (R01127, EC 3.5.4.10). Catalysed by phosphoribosylaminoimidazolecarboxamide formyltransferase / IMP cyclohydrolase: purH (FDN13_04945).
IMP <=> Xanthosine 5'-phosphate. IMP + NAD+ + H2O <=> Xanthosine 5'-phosphate + NADH + H+ (R01130, EC 1.1.1.205). Catalysed by IMP dehydrogenase: guaB (FDN13_10170).
Xanthosine 5'-phosphate <=> Xanthine. Xanthosine 5'-phosphate + Diphosphate <=> Xanthine + 5-Phospho-alpha-D-ribose 1-diphosphate (R02142, EC 2.4.2.22, 2.4.2.8). Catalysed by hypoxanthine phosphoribosyltransferase: hpt (FDN13_08650); xanthine phosphoribosyltransferase: FDN13_06025.
Xanthosine 5'-phosphate <=> Xanthosine. Xanthosine 5'-phosphate + H2O <=> Xanthosine + Orthophosphate (R02719, EC 3.1.3.5). Catalysed by 5'/3'-nucleotidase: surE (FDN13_02315); 2',3'-cyclic-nucleotide 2'-phosphodiesterase / 3'-nucleotidase / 5'-nucleotidase: FDN13_04445.
Xanthosine <=> Xanthine. Xanthosine + Orthophosphate <=> Xanthine + alpha-D-Ribose 1-phosphate (R02297, EC 2.4.2.1). Catalysed by purine-nucleoside phosphorylase: FDN13_02580, FDN13_02585.
L-Asparagine <=> L-Aspartate. ATP + L-Aspartate + Ammonia <=> AMP + Diphosphate + L-Asparagine (R00483, EC 6.3.1.1). Catalysed by aspartate--ammonia ligase: FDN13_01835.
L-Asparagine <=> L-Aspartate. L-Asparagine + H2O <=> L-Aspartate + Ammonia (R00485, EC 3.5.1.1). Catalysed by L-asparaginase: FDN13_10970.
L-Asparagine <=> L-Aspartate. ATP + L-Aspartate + L-Glutamine + H2O <=> AMP + Diphosphate + L-Asparagine + L-Glutamate (R00578, EC 6.3.5.4). Catalysed by asparagine synthase (glutamine-hydrolysing): asnB (FDN13_02140).
Ethanol <=> Acetaldehyde. Ethanol + NAD+ <=> Acetaldehyde + NADH + H+ (R00754, EC 1.1.1.1). Catalysed by acetaldehyde dehydrogenase / alcohol dehydrogenase: adhE (FDN13_12110).
5-Phosphoribosylamine <=> 5-Phospho-alpha-D-ribose 1-diphosphate. 5-Phosphoribosylamine + Diphosphate + L-Glutamate <=> L-Glutamine + 5-Phospho-alpha-D-ribose 1-diphosphate + H2O (R01072, EC 2.4.2.14). Catalysed by amidophosphoribosyltransferase: FDN13_04960.
L-Leucine <=> 4-Methyl-2-oxopentanoate. L-Leucine + 2-Oxoglutarate <=> 4-Methyl-2-oxopentanoate + L-Glutamate (R01090, EC 2.6.1.42). Catalysed by branched-chain amino acid aminotransferase: FDN13_07490, FDN13_13055.
beta-D-Glucose <=> beta-D-Glucose 6-phosphate. ATP + beta-D-Glucose <=> ADP + beta-D-Glucose 6-phosphate (R01600, EC 2.7.1.1, 2.7.1.2). Catalysed by hexokinase: FDN13_08350; glucokinase: FDN13_10590.
Apo-[acyl-carrier protein] <=> Acyl-carrier protein. CoA + Apo-[acyl-carrier protein] <=> Adenosine 3',5'-bisphosphate + Acyl-carrier protein (R01625, EC 2.7.8.7). Catalysed by holo-[acyl-carrier protein] synthase: acpS (FDN13_12365).
alpha-D-Glucose <=> alpha-D-Glucose 6-phosphate. ATP + alpha-D-Glucose <=> ADP + alpha-D-Glucose 6-phosphate (R01786, EC 2.7.1.1, 2.7.1.2). Catalysed by hexokinase: FDN13_08350; glucokinase: FDN13_10590.
N-Acetylornithine <=> N-Acetyl-L-glutamate 5-semialdehyde. N-Acetylornithine + 2-Oxoglutarate <=> N-Acetyl-L-glutamate 5-semialdehyde + L-Glutamate (R02283, EC 2.6.1.11). Catalysed by acetylornithine/N-succinyldiaminopimelate aminotransferase: FDN13_12395.
Bilirubin beta-diglucuronide <=> D-Urobilinogen. Bilirubin beta-diglucuronide + 2 H2O + 3 Reduced acceptor <=> D-Urobilinogen + 2 D-Glucuronate + 3 Acceptor (R04979, EC 3.2.1.31). Catalysed by beta-glucuronidase: uidA (FDN13_08130).
Prunasin <=> Mandelonitrile. Prunasin + H2O <=> Mandelonitrile + D-Glucose (R02558, EC 3.2.1.21). Catalysed by beta-glucosidase: FDN13_11615.
Prunasin <=> Amygdalin. Prunasin + D-Glucose <=> Amygdalin + H2O (R02985, EC 3.2.1.21). Catalysed by beta-glucosidase: FDN13_11615.
5-Phosphoribosylamine <=> 5'-Phosphoribosylglycinamide. ATP + 5-Phosphoribosylamine + Glycine <=> ADP + Orthophosphate + 5'-Phosphoribosylglycinamide (R04144, EC 6.3.4.13). Catalysed by phosphoribosylamine---glycine ligase: purD (FDN13_04940).
5'-Phosphoribosylglycinamide <=> 5'-Phosphoribosyl-N-formylglycinamide. 10-Formyltetrahydrofolate + 5'-Phosphoribosylglycinamide <=> Tetrahydrofolate + 5'-Phosphoribosyl-N-formylglycinamide (R04325, EC 2.1.2.2). Catalysed by phosphoribosylglycinamide formyltransferase 1: FDN13_04950.
5'-Phosphoribosyl-N-formylglycinamide <=> 2-(Formamido)-N1-(5'-phosphoribosyl)acetamidine. ATP + 5'-Phosphoribosyl-N-formylglycinamide + L-Glutamine + H2O <=> ADP + Orthophosphate + 2-(Formamido)-N1-(5'-phosphoribosyl)acetamidine + L-Glutamate (R04463, EC 6.3.5.3). Catalysed by phosphoribosylformylglycinamidine synthase: FDN13_03055.
2-(Formamido)-N1-(5'-phosphoribosyl)acetamidine <=> Aminoimidazole ribotide. ATP + 2-(Formamido)-N1-(5'-phosphoribosyl)acetamidine <=> ADP + Orthophosphate + Aminoimidazole ribotide (R04208, EC 6.3.3.1). Catalysed by phosphoribosylformylglycinamidine cyclo-ligase: FDN13_04955.
5-Carboxyamino-1-(5-phospho-D-ribosyl)imidazole <=> 1-(5-Phospho-D-ribosyl)-5-amino-4-imidazolecarboxylate (R07405, EC 5.4.99.18). Catalysed by 5-(carboxyamino)imidazole ribonucleotide mutase: purE (FDN13_04970).
1-(5-Phospho-D-ribosyl)-5-amino-4-imidazolecarboxylate <=> 1-(5'-Phosphoribosyl)-5-amino-4-(N-succinocarboxamide)-imidazole. ATP + 1-(5-Phospho-D-ribosyl)-5-amino-4-imidazolecarboxylate + L-Aspartate <=> ADP + Orthophosphate + 1-(5'-Phosphoribosyl)-5-amino-4-(N-succinocarboxamide)-imidazole (R04591, EC 6.3.2.6). Catalysed by phosphoribosylaminoimidazole-succinocarboxamide synthase: FDN13_04965.
1-(5'-Phosphoribosyl)-5-amino-4-(N-succinocarboxamide)-imidazole <=> 1-(5'-Phosphoribosyl)-5-amino-4-imidazolecarboxamide. 1-(5'-Phosphoribosyl)-5-amino-4-(N-succinocarboxamide)-imidazole <=> Fumarate + 1-(5'-Phosphoribosyl)-5-amino-4-imidazolecarboxamide (R04559, EC 4.3.2.2). Catalysed by adenylosuccinate lyase: FDN13_00550.
1-(5'-Phosphoribosyl)-5-amino-4-imidazolecarboxamide <=> 1-(5'-Phosphoribosyl)-5-formamido-4-imidazolecarboxamide. 10-Formyltetrahydrofolate + 1-(5'-Phosphoribosyl)-5-amino-4-imidazolecarboxamide <=> Tetrahydrofolate + 1-(5'-Phosphoribosyl)-5-formamido-4-imidazolecarboxamide (R04560, EC 2.1.2.3). Catalysed by phosphoribosylaminoimidazolecarboxamide formyltransferase / IMP cyclohydrolase: purH.
N6-Acetyl-LL-2,6-diaminoheptanedioate <=> N-Acetyl-L-2-amino-6-oxopimelate. N6-Acetyl-LL-2,6-diaminoheptanedioate + 2-Oxoglutarate <=> N-Acetyl-L-2-amino-6-oxopimelate + L-Glutamate (R04467, EC 2.6.1.-). Catalysed by aminotransferase: FDN13_04095.
UDP-glucose <=> D-Glucose 1-phosphate. UTP + D-Glucose 1-phosphate <=> Diphosphate + UDP-glucose (R00289, EC 2.7.7.9). Catalysed by UTP--glucose-1-phosphate uridylyltransferase: galU (FDN13_03820).
D-Fructose <=> D-Fructose 6-phosphate. ATP + D-Fructose <=> ADP + D-Fructose 6-phosphate (R00760, EC 2.7.1.1, 2.7.1.4). Catalysed by hexokinase: FDN13_08350; fructokinase: FDN13_04240, FDN13_12190.
Sucrose <=> D-Fructose. Sucrose + H2O <=> D-Fructose + D-Glucose (R00801, EC 3.2.1.26). Catalysed by beta-fructofuranosidase: FDN13_04235.
Enzyme N6-(dihydrolipoyl)lysine + NAD+ <=> Enzyme N6-(lipoyl)lysine + NADH + H+ (R07618, EC 1.8.1.4). Catalysed by dihydrolipoyl dehydrogenase: lpdA.
Sinigrin-6-phosphate + H2O <=> Allyl isothiocyanate + Sulfate + D-Glucose 6-phosphate (R13792, EC 3.2.1.86). Catalysed by 6-phospho-beta-glucosidase: FDN13_08830, FDN13_09450, FDN13_11590.

[Other genes on the map]
FDN13_01055: pyruvate, phosphate dikinase [K01006; EC 2.7.9.1]
plsX (FDN13_00185): phosphate acyltransferase PlsX [K03621; EC 2.3.1.274]

[Modules complete in this genome]
Lysine biosynthesis, DAP aminotransferase pathway, aspartate => lysine (M00527)
Cysteine biosynthesis, serine => cysteine (M00021)
Tryptophan biosynthesis, chorismate => tryptophan (M00023)
Histidine biosynthesis, PRPP => histidine (M00026)
Threonine biosynthesis, aspartate => homoserine => threonine (M00018)
Leucine biosynthesis, 2-oxoisovalerate => 2-oxoisocaproate (M00432)

[Related pathways]
Glycolysis / Gluconeogenesis; Citrate cycle (TCA cycle); Pentose phosphate pathway; Ascorbate and aldarate metabolism; Ubiquinone and other terpenoid-quinone biosynthesis; Arginine biosynthesis; Purine metabolism; Alanine, aspartate and glutamate metabolism; Glycine, serine and threonine metabolism; Monobactam biosynthesis; Cysteine and methionine metabolism; Valine, leucine and isoleucine degradation; Valine, leucine and isoleucine biosynthesis; Lysine biosynthesis; Carbapenem biosynthesis; Histidine metabolism; Tryptophan metabolism; Phenylalanine, tyrosine and tryptophan biosynthesis; Novobiocin biosynthesis; Cyanoamino acid metabolism; Starch and sucrose metabolism; Streptomycin biosynthesis; Neomycin, kanamycin and gentamicin biosynthesis; Glycerophospholipid metabolism; alpha-Linolenic acid metabolism; Glyoxylate and dicarboxylate metabolism; Butanoate metabolism; Riboflavin metabolism; Pantothenate and CoA biosynthesis; Porphyrin metabolism; Terpenoid backbone biosynthesis; Biosynthesis of various plant secondary metabolites
